# Cardiolipin Biosynthesis CL(a-13:0/a-13:0/18:2(9Z,11Z)/i-22:0) (SMP0043660, PW044564)

Organism: Homo sapiens
Category: Disease

## Description
Cardiolipin (CL) is an important component of the inner mitochondrial membrane where it constitutes about 20% of the total lipid composition. It is essential for the optimal function of numerous enzymes that are involved in mitochondrial energy metabolism. (Wikipedia) Cardiolipin biosynthesis occurs mainly in the mitochondria, but there also exists an alternative synthesis route for CDP-diacylglycerol that takes place in the endoplasmic reticulum. This second route may supplement this pathway. All membrane-localized enzymes are coloured dark green in the image. First, dihydroxyacetone phosphate (or glycerone phosphate) from glycolysis is used by the cytosolic enzyme glycerol-3-phosphate dehydrogenase [NAD(+)] to synthesize sn-glycerol 3-phosphate. Second, the mitochondrial outer membrane enzyme glycerol-3-phosphate acyltransferase esterifies an acyl-group to the sn-1 position of sn-glycerol 3-phosphate to form 1-acyl-sn-glycerol 3-phosphate (lysophosphatidic acid or LPA). Third, the enzyme 1-acyl-sn-glycerol-3-phosphate acyltransferase converts LPA into phosphatidic acid (PA or 1,2-diacyl-sn-glycerol 3-phosphate) by esterifying an acyl-group to the sn-2 position of the glycerol backbone. PA is then transferred to the inner mitochondrial membrane to continue cardiolipin synthesis. Fourth, magnesium-dependent phosphatidate cytidylyltransferase catalyzes the conversion of PA into CDP-diacylglycerol. Fifth, CDP-diacylglycerol--glycerol-3-phosphate 3-phosphatidyltransferase synthesizes phosphatidylglycerophosphate (PGP). Sixth, phosphatidylglycerophosphatase and protein-tyrosine phosphatase dephosphorylates PGP to form phosphatidylglycerol (PG). Last, cardiolipin synthase catalyzes the synthesis of cardiolipin by transferring a phosphatidyl group from a second CDP-diacylglycerol to PG. It requires a divalent metal cation cofactor. Newly synthesized cardiolipins undergo remodeling, a process carried out by the enzyme tafazzin. A mutated tafazzin gene disrupts this post-synthetic remodeling and causes Barth syndrome (BTHS), an X-linked human disease (PMID: 16973164). BTHS patients seem to lack acyl specificity and consequently, many potential cardiolipin species can exist (PMID: 16226238).

## Reactions and transport
1. NADH + Dihydroxyacetone phosphate + Hydrogen Ion => NAD + Glycerol 3-phosphate; enzyme: Glycerol-3-phosphate dehydrogenase [NAD(+)], cytoplasmic (GPD1)
2. Anteisotridecanoyl-CoA + Glycerol 3-phosphate => Coenzyme A + LPA(a-13:0/0:0); enzyme: Glycerol-3-phosphate acyltransferase 1, mitochondrial (GPAM)
3. Anteisotridecanoyl-CoA + LPA(a-13:0/0:0) => Coenzyme A + PA(a-13:0/a-13:0); enzyme: 1-acyl-sn-glycerol-3-phosphate acyltransferase epsilon (AGPAT5)
4. Cytidine triphosphate + PA(a-13:0/a-13:0) => CDP-DG(a-13:0/a-13:0) + Pyrophosphate; enzyme: Phosphatidate cytidylyltransferase 2 (CDS2); EC 2.7.7.41
5. CDP-DG(a-13:0/a-13:0) + Glycerol 3-phosphate => Cytidine monophosphate + PGP(a-13:0/a-13:0); enzyme: CDP-diacylglycerol--glycerol-3-phosphate 3-phosphatidyltransferase, mitochondrial (PGS1); EC 2.7.8.5
6. Water + PGP(a-13:0/a-13:0) => Phosphate + PG(a-13:0/a-13:0); enzyme: Phosphatidylglycerophosphatase and protein-tyrosine phosphatase 1 (PTPMT1)
7. CDP-DG(18:2(9Z,11Z)/i-22:0) + PG(a-13:0/a-13:0) => Cytidine monophosphate + CL(a-13:0/a-13:0/18:2(9Z,11Z)/i-22:0); enzyme: Cardiolipin synthase (CRLS1)

## Linked pathways
Glycolysis via Dihydroxyacetone phosphate

## Proteins
Phosphatidate cytidylyltransferase 2 (CDS2, O95674); Cardiolipin synthase (CRLS1, Q9UJA2); CDP-diacylglycerol--glycerol-3-phosphate 3-phosphatidyltransferase, mitochondrial (PGS1, Q32NB8); Glycerol-3-phosphate acyltransferase 1, mitochondrial (GPAM, Q9HCL2); Glycerol-3-phosphate dehydrogenase [NAD(+)], cytoplasmic (GPD1, P21695); Phosphatidylglycerophosphatase and protein-tyrosine phosphatase 1 (PTPMT1, Q8WUK0); 1-acyl-sn-glycerol-3-phosphate acyltransferase epsilon (AGPAT5, Q9NUQ2)

## Metabolites
Anteisotridecanoyl-CoA; CDP-DG(18:2(9Z,11Z)/i-22:0); CDP-DG(a-13:0/a-13:0); CL(a-13:0/a-13:0/18:2(9Z,11Z)/i-22:0); Coenzyme A; Cytidine monophosphate; Cytidine triphosphate; Dihydroxyacetone phosphate; Glycerol 3-phosphate; Hydrogen Ion; LPA(a-13:0/0:0); NAD; NADH; PA(a-13:0/a-13:0); PG(a-13:0/a-13:0); PGP(a-13:0/a-13:0); Phosphate; Pyrophosphate; Water

## References
PMID 16678169, PMID 21173190, PMID 22409430, PMID 18238778, PMID 16460752, PMID 24549054, PMID 7772607, PMID 14702039, PMID 17974005